Terpenoid backbone biosynthesis in Lactobacillus gasseri
Subsystem of Lactobacillus gasseri strain PSS7772D (Tjmoutinho/Lactobacillus), a genome-scale metabolic model of Lactobacillus gasseri. It holds 9 reactions and 8 genes.
The model file names no subsystems; reactions are grouped by the subsystem or pathway that their identifiers have in BiGG, VMH, KEGG or MetaCyc, so a group may be only a fragment of its pathway.

reaction | equation | compartment | EC | gene rule | PMID
rxn01607_c: ATP:(R)-mevalonate 5-phosphotransferase | ATP + Mevalonic acid ⇌ ADP + H+ + 5-phosphomevalonate | cytosol | 2.7.1.36 | 1596__SBML_DOT$SBML_DOT__peg_._293 or 1596__SBML_DOT$SBML_DOT__peg_._766 | -
rxn02322_c: ATP:(R)-5-phosphomevalonate phosphotransferase | ATP + H+ + 5-phosphomevalonate ⇌ ADP + 5-diphosphomevalonate | cytosol | 2.7.4.2 | 1596__SBML_DOT$SBML_DOT__peg_._295 | -
rxn00829_c: ATP:(R)-5-diphosphomevalonate carboxy-lyase (adding ATP; isopentenyl-diphosphate-forming) | ATP + 5-diphosphomevalonate → ADP + Phosphate + CO2 + Isopentenyldiphosphate | cytosol | 4.1.1.33 | 1596__SBML_DOT$SBML_DOT__peg_._294 | -
rxn00830_c: Isopentenyl-diphosphate delta3-delta2-isomerase | Isopentenyldiphosphate ⇌ DMAPP | cytosol | 5.3.3.2 | 1596__SBML_DOT$SBML_DOT__peg_._296 | -
rxn01213_c: Dimethylallyl-diphosphate:isopentenyl-diphosphate | Isopentenyldiphosphate + DMAPP → PPi + H+ + Geranyldiphosphate | cytosol | 2.5.1.1 | 1596__SBML_DOT$SBML_DOT__peg_._46 | -
rxn01466_c: Geranyl-diphosphate:isopentenyl-diphosphate geranyltrans-transferase | Isopentenyldiphosphate + Geranyldiphosphate → PPi + H+ + Farnesyldiphosphate | cytosol | 2.5.1.10 | 1596__SBML_DOT$SBML_DOT__peg_._46 or 1596__SBML_DOT$SBML_DOT__peg_._46 | -
rxn09345_c: Undecaprenyl diphosphate synthase | 8 Isopentenyldiphosphate + Farnesyldiphosphate ⇌ 8 PPi + 8 H+ + Bactoprenyl diphosphate | cytosol | 2.5.1.31 | 1596__SBML_DOT$SBML_DOT__peg_._98 | -
rxn13477_c: (2E,6E)-farnesyl-diphosphate:isopentenyl-diphosphate farnesyltranstransferase (adding 3 isopentenyl units) | 3 Isopentenyldiphosphate + Farnesyldiphosphate → 3 PPi + 3 H+ + all-trans-Hexaprenyl diphosphate | cytosol | 2.5.1.83 | - | -
rxn01500_c: (R)-Mevalonate:NAD+ oxidoreductase (CoA-acetylating) | 2 NAD + CoA + Mevalonic acid ⇌ 2 NADH + 2 H+ + HMG-CoA | cytosol | 1.1.1.88 | 1596__SBML_DOT$SBML_DOT__peg_._457 | -

Genes: 1596__SBML_DOT$SBML_DOT__peg_._296, 1596__SBML_DOT$SBML_DOT__peg_._294, 1596__SBML_DOT$SBML_DOT__peg_._293, 1596__SBML_DOT$SBML_DOT__peg_._766, 1596__SBML_DOT$SBML_DOT__peg_._457, 1596__SBML_DOT$SBML_DOT__peg_._46, 1596__SBML_DOT$SBML_DOT__peg_._295, 1596__SBML_DOT$SBML_DOT__peg_._98